One subsystem of Path2Models BMID000000141988, a genome-scale metabolic model of Variovorax paradoxus (strain EPS): 3 reactions and 5 genes.
The model assigns no subsystems; reactions are grouped by the KEGG pathway of their KEGG reaction, so a group may be only a fragment of its pathway. Arrows are two-way because the pipeline did not curate directions.

- H(+) + D-alanyl-D-alanine + ADP + phosphate ⇌ 2 D-alanine zwitterion + ATP in the intracellular. D-alanine:D-alanine ligase (ADP-forming) (EC 6.3.2.4), encoded by Varpa_0981 or MetaCyc_GHGJ_993_MONOMER.
- pyruvate + D-glutamate ⇌ D-alanine zwitterion + 2-oxoglutarate in the intracellular. D-Alanine:2-oxoglutarate aminotransferase (EC 2.6.1.21), encoded by Varpa_5516.
- D-alanine zwitterion ⇌ L-alanine zwitterion in the intracellular. alanine racemase (EC 5.1.1.1), encoded by Varpa_0233 or MetaCyc_GHGJ_239_MONOMER.

Genes: Varpa_0981, MetaCyc_GHGJ_993_MONOMER, Varpa_5516, Varpa_0233, MetaCyc_GHGJ_239_MONOMER

Subsystem: D-Alanine metabolism